One subsystem of AGORA2 Vibrio parahaemolyticus BB22OP, a genome-scale metabolic model of Vibrio parahaemolyticus BB22OP, version 2.01: 3 reactions and 11 genes.

- 2 H+ + 2 superoxide => Hydrogen peroxide + O2 in the cytosol. Superoxide Dismutase (EC 1.15.1.1), encoded by VPBB_RS13970 or VPBB_RS09915 or (VPBB_RS22175 or WP_015313586.1).
- Hydrogen peroxide + Reduced thioredoxin => 2 H2O + Oxidized thioredoxin in the cytosol. hydrogen peroxide reductase (thioredoxin) (EC 1.11.1.7), encoded by WP_015297065.1 or VPBB_RS14720 or VPBB_RS09905.
- 2 Hydrogen peroxide => 2 H2O + O2 in the cytosol. Hydrogen-Peroxide:Hydrogen-Peroxide Oxidoreductase Ec:1.11.1.6, encoded by (VPBB_RS18760 or VPBB_RS16700 or VPBB_RS17295 or VPBB_RS21715) or (VPBB_RS21715 or VPBB_RS17295 or VPBB_RS18760 or VPBB_RS16700).

Genes: VPBB_RS13970, VPBB_RS09915, VPBB_RS22175, WP_015313586.1, WP_015297065.1, VPBB_RS14720, VPBB_RS09905, VPBB_RS18760, VPBB_RS16700, VPBB_RS17295, VPBB_RS21715

Subsystem: ROS detoxification